ArabidopsisCoreModel (pwendering/ArabidopsisCoreModel): starch synthesis
Organism: Arabidopsis thaliana
6 reactions and 14 genes.

reaction | equation | compartment | EC | gene rule | PMID
PGI_h: G6P isomerase | D-Fructose 6-phosphate <-> D-Glucose 6-phosphate | chloroplast | 5.3.1.9 | PGI1 [AT4G24620] | -
PGM_h: Phosphoglucomutase | D-Glucose 6-phosphate <-> D-Glucose 1-phosphate | chloroplast | 5.4.2.2 | PGM3 [AT1G23190] or PGM2 [AT1G70730] or PGM [AT5G51820] | -
AGPase_h: G1P adenylyltransferase | Adenosine triphosphate + D-Glucose 1-phosphate -> ADP-Glucose + Diphosphate | chloroplast | 2.7.7.27 | (APL1 [AT5G19220] or APL2 [AT1G27680] or APL3 [AT4G39210] or APL4 [AT2G21590]) and (ADG1 [AT5G48300] or APS2 [AT1G05610]) | -
StS_h1: starch synthase | H2O + ADP-Glucose -> H+ + Adenosine diphosphate + Starch, X+1 glucose units | chloroplast | 2.4.1.21 | SS1 [AT5G24300] or SS2 [AT3G01180] or SS3 [AT1G11720] or SS4 [AT4G18240] | -
StS_h2: starch synthase | ADP-Glucose + Starch, X+1 glucose units -> H+ + Adenosine diphosphate + Starch, X+2 glucose units | chloroplast | 2.4.1.21 | SS1 [AT5G24300] or SS2 [AT3G01180] or SS3 [AT1G11720] or SS4 [AT4G18240] | -
StS_h3: starch synthase | ADP-Glucose + Starch, X+2 glucose units -> H+ + Adenosine diphosphate + Starch, X+3 glucose units | chloroplast | 2.4.1.21 | SS1 [AT5G24300] or SS2 [AT3G01180] or SS3 [AT1G11720] or SS4 [AT4G18240] | -